backUp (SysBioChalmers/LiverCellMetabolismSimulation): Porphyrin metabolism
Organism: Homo sapiens
22 reactions and 22 genes.

reaction | equation | compartment | EC | gene rule | PMID
HMR_4657 | 2-amino-3-oxoadipate -> 5-aminolevulinate + CO2 | mitochondrion | 2.3.1.37 | ALAS1 or ALAS2 or CPNE7 | -
HMR_4744 | 2 5-aminolevulinate -> 2 H2O + porphobilinogen | cytosol | 4.2.1.24 | ALAD | -
HMR_4746 | H2O + 4 porphobilinogen -> hydroxymethylbilane + 4 NH3 | cytosol | 2.5.1.61 | HMBS | -
HMR_4748 | hydroxymethylbilane -> H2O + uroporphyrinogen III | cytosol | 4.2.1.75 | UROS | -
HMR_4750 | uroporphyrinogen III -> 4 CO2 + coproporphyrinogen III | cytosol | 4.1.1.37 | UROD | -
HMR_4752 | coproporphyrinogen III + O2 -> 2 CO2 + 2 H2O + protoporphyrinogen IX | cytosol | 1.3.3.3 | CPOX | -
HMR_4757 | 3 O2 + protoporphyrinogen IX -> 3 H2O2 + protoporphyrin | cytosol | 1.3.3.4 | PPOX | -
HMR_4770 | coproporphyrin III + 6 H+ <-> coproporphyrinogen III | cytosol | - | - | -
HMR_4768 | 6 H+ + uroporphyrin III <-> uroporphyrinogen III | cytosol | - | - | -
HMR_4769 | 6 H+ + uroporphyrin I <-> uroporphyrinogen III | cytosol | - | - | -
HMR_4771: HMR 4771 | H2O + uroporphyrinogen I <-> hydroxymethylbilane | cytosol | - | - | -
HMR_4755 | 3 O2 + protoporphyrinogen IX -> 3 H2O2 + protoporphyrin | mitochondrion | 1.3.3.4 | PPOX | -
HMR_4758 | Fe2+ [mitochondrion] + protoporphyrin [mitochondrion] -> 2 H+ [cytosol] + heme [mitochondrion] | several | 4.99.1.1 | FECH | -
HMR_4762 | apocytochrome-C + heme -> cytochrome-C | mitochondrion | 4.4.1.17 | HCCS | -
HMR_4772: Uroporphyrinogen Decarboxylase | uroporphyrinogen I -> 4 CO2 + coproporphyrinogen I | cytosol | 4.1.1.37 | UROD | -
HMR_4773 | coproporphyrin I + 6 H+ <-> coproporphyrinogen I | cytosol | - | - | -
HMR_3991 | 4 Fe2+ + 4 H+ + O2 -> 4 Fe3+ + 2 H2O | compartment s | 1.16.3.1 | CP or HPS3 or FXN or FTH1 or FTMT or ENSG00000230204 | -
HMR_6395 | ascorbate + 2 Fe3+ -> dehydroascorbic acid + 2 Fe2+ + 2 H+ | compartment s | 1.-.-.- | CYBRD1 | -
HMR_4763 | FADH2 + hemoglobin + 3 O2 -> biliverdin + CO + FAD + Fe3+ + globin + 3 H2O | cytosol | 1.14.99.3 | HMOX1 or HMOX2 | -
HMR_4764 | biliverdin + H+ + NADH -> bilirubin + NAD+ | cytosol | 1.3.1.24 | BLVRB or BLVRA | -
HMR_8634 | biliverdin + H+ + NADPH -> bilirubin + NADP+ | cytosol | 1.5.1.30, 1.3.1.24 | BLVRB or BLVRA | -
HMR_9717 | globin + heme -> hemoglobin | cytosol | - | - | -

Genes: CP, HPS3, FXN, FTH1, FTMT, ENSG00000230204, ALAS1, ALAS2, CPNE7, ALAD, HMBS, UROS, UROD, CPOX, PPOX, FECH, HCCS, HMOX1, HMOX2, BLVRB, BLVRA, CYBRD1